AGORA2 Klebsiella pneumoniae ATCC 25955: Cholesterol metabolism
Organism: Klebsiella pneumoniae ATCC 25955
6 reactions and 11 genes.
Reactions are grouped by the subsystem they have in other AGORA2 strains.

1. Dimethylallyltranstransferase (DMATT), EC 2.5.1.1
   Dimethylallyl diphosphate + Isopentenyl diphosphate => Geranyl diphosphate + Diphosphate  (cytoplasm)
   Genes: unknown genes and (WP_004144907.1 or K685_RS0104285) and (WP_004144656.1 or K685_RS0121055)

2. Geranyltranstransferase (GRTT), EC 2.5.1.10
   Geranyl diphosphate + Isopentenyl diphosphate => Farnesyl diphosphate + Diphosphate  (cytoplasm)
   Genes: (unknown gene and (K685_RS0121055 or WP_004144656.1) and (WP_004144907.1 or K685_RS0104285) and unknown gene) or WP_004144656.1 or K685_RS0121055

3. Farnesyltranstransferase (FRTT), EC 2.5.1.29
   Farnesyl diphosphate + Isopentenyl diphosphate => 2-trans,6-trans,10-trans-geranylgeranyl diphosphate(3-) + Diphosphate  (cytoplasm)
   Genes: K685_RS0104285 or WP_004144907.1

4. Farnesyltranstransferase (Trans, Trans, Cis-Geranylgeranyl Diphosphate-Generating) (FT), EC 2.5.1.-
   Farnesyl diphosphate + Isopentenyl diphosphate => Diphosphate + trans,trans,cis-Geranylgeranyl diphosphate  (cytoplasm)
   Genes: K685_RS0105325

5. Squalene epoxidase (nad[c]) (SQLE)
   H+ + NADH + O2 + squalene => (S)-2,3-epoxysqualene + H2O + NAD+  (cytoplasm)
   Genes: WP_004151785.1 or WP_002907771.1 or WP_004184268.1 or WP_002882894.1

6. (S)-2,3-epoxysqualene synthase (SSQEPXS), EC 5.4.99.7
   lanosterol => (S)-2,3-epoxysqualene  (cytoplasm)
   Genes: K685_RS0125985 or WP_004898509.1